Selenocompound metabolism in Fervidobacterium pennivorans (strain DSM 9078 / Ven5)
Subsystem of Path2Models BMID000000141569, a genome-scale metabolic model of Fervidobacterium pennivorans (strain DSM 9078 / Ven5). It holds 7 reactions and 5 genes.
The model assigns no subsystems; reactions are grouped by the KEGG pathway of their KEGG reaction, so a group may be only a fragment of its pathway. Arrows are two-way because the pipeline did not curate directions.

reaction | equation | compartment | EC | gene rule | PMID
Hydrogen selenide:NADP+ oxidoreductase | 2 H(+) + 3 H2O + 3 NADP(+) + hydrogen selenide ⇌ 5 H(+) + selenous acid + 3 NADPH | intracellular | 1.8.1.2, 1.8.1.9 | Ferpe_1185 | -
Selenomethionine:tRNAMet ligase (AMP-forming) | diphosphate(3-) + AMP + Sem-tRNA(Met) ⇌ L-selenomethionine + ATP + tRNA(Met) | intracellular | 6.1.1.10 | Ferpe_1000 | -
5-methyltetrahydropteroyltri-L-glutamate:L-selenohomocysteine Se-methyltransferase | 5 H(+) + L-selenomethionine + tetrahydropteroyltri-L-glutamate(4-) ⇌ 5 H(+) + selenohomocysteine + 5-methyltetrahydropteroyltri-L-glutamate(4-) | intracellular | 2.1.1.13, 2.1.1.14 | Ferpe_0975 | -
Selenocystathionine L-homocysteine-lyase (deaminating) | 2 H(+) + NH4(+) + pyruvate + selenohomocysteine ⇌ 2 H(+) + L-selenocystathionine + H2O | intracellular | 4.4.1.8 | Ferpe_0257 | -
L-selenocysteine selenide-lyase (L-alanine-forming) | H(+) + L-alanine zwitterion + an oxidized electron acceptor + hydrogen selenide ⇌ AH2 + L-selenocysteine zwitterion | intracellular | 4.4.1.16 | Ferpe_1680 | -
Se-methyl-L-selenocysteine methaneselenol-lyase (deaminating; pyruvate-forming) | H2O + Se-methyl-L-selenocysteine zwitterion ⇌ NH4(+) + pyruvate + methylselenol | intracellular | 4.4.1.16 | Ferpe_1680 | -
methaneselenol:NADP+ oxidoreductase | 2 H2O + 2 NADP(+) + methylselenol ⇌ 2 H(+) + Methylselenic acid + 2 NADPH | intracellular | 1.8.1.9 | Ferpe_1185 | -

Genes: Ferpe_1185, Ferpe_1000, Ferpe_1680, Ferpe_0257, Ferpe_0975